AGORA2 Escherichia coli KTE119: Vitamin B2 metabolism
Organism: Escherichia coli KTE119
16 reactions and 20 genes.

1. 3,4-Dihydroxy-2-butanone-4-phosphate synthase (DB4PS), EC 4.1.99.12
   D-ribulose 5-phosphate(2-) → 3,4-dihydroxy-2-butanone 4-phosphate + Formate + proton  (cytosol)
   Genes: 1182710.3.3741_6.peg

2. riboflavin synthase (RBFSa), EC 2.5.1.9
   4-(1-D-Ribitylamino)-5-aminouracil + 3,4-dihydroxy-2-butanone 4-phosphate → 6,7-Dimethyl-8-(1-D-ribityl)lumazine + 2 Water + hydrogenphosphate  (cytosol)
   Genes: 1182710.3.899_8.peg

3. riboflavin synthase (RBFSb), EC 2.5.1.9
   2 6,7-Dimethyl-8-(1-D-ribityl)lumazine → 4-(1-D-Ribitylamino)-5-aminouracil + Riboflavin  (cytosol)
   Genes: 1182710.3.2293_10.peg

4. CTP:riboflavin 5-phosphotransferase (RBF5PT)
   CTP + Riboflavin ⇌ CDP + FMN + proton  (cytosol)
   Genes: WP_001300387.1

5. Acid Phosphatase (FMN) (ACP1_FMN_), EC 3.1.3.2
   FMN + Water → hydrogenphosphate + Riboflavin  (cytosol)
   Genes: WP_000985541.1

6. Riboflavin Kinase (RBFK), EC 2.7.1.26
   ATP + Riboflavin → ADP + FMN + proton  (cytosol)
   Genes: 1182710.3.398_19_17.peg

7. FMN Adenylyltransferase (FMNAT), EC 2.7.7.2
   ATP + FMN + proton → Flavin adenine dinucleotide oxidized + Diphosphate  (cytosol)
   Genes: 1182710.3.398_19_17.peg

8. FMN reductase (FMNRx), EC 1.5.1.29
   FMN + proton + Nicotinamide adenine dinucleotide - reduced → Reduced FMN + Nicotinamide adenine dinucleotide  (cytosol)
   Genes: WP_001028083.1 or A1Y7_RS17185

9. diaminohydroxyphosphoribosylaminopryrimidine deaminase (25drapp) (DHPPDA2), EC 3.5.4.26
   2,5-Diamino-6-(ribosylamino)-4-(3H)-pyrimidinone 5-phosphate + Water + proton → 5-Amino-6-(5-phosphoribosylamino)uracil + Ammonium  (cytosol)
   Genes: 1182710.3.898_2_5.peg

10. 5-amino-6-(5-phosphoribosylamino)uracil reductase (APRAUR), EC 1.1.1.193
   5-Amino-6-(5-phosphoribosylamino)uracil + proton + Nicotinamide adenine dinucleotide phosphate - reduced → 5-Amino-6-(5-phosphoribitylamino)uracil + Nicotinamide adenine dinucleotide phosphate  (cytosol)
   Genes: 1182710.3.898_2_5.peg

11. pyrimidine phosphatase (PMDPHT), EC 3.1.3.-
   5-Amino-6-(5-phosphoribitylamino)uracil + Water → 4-(1-D-Ribitylamino)-5-aminouracil + hydrogenphosphate  (cytosol)
   Genes: WP_001299673.1

12. Ferroxidase (FERO), EC 1.16.3.1
   4 Fe2+ + 4 proton + O2 → 4 Fe3+ + 2 Water  (cytosol)
   Genes: A1Y7_RS18000

13. GTP cyclohydrolase II (GTPCII), EC 3.5.4.25
   GTP + 3 Water → 2,5-Diamino-6-hydroxy-4-(5-phosphoribosylamino)-pyrimidine + Formate + 2 proton + Diphosphate  (cytosol)
   Genes: 1182710.3.1830.peg

14. diaminohydroxyphosphoribosylaminopyrimidine deaminase (DHPPDA), EC 3.5.4.26
   2,5-Diamino-6-hydroxy-4-(5-phosphoribosylamino)-pyrimidine + Water + proton → 5-Amino-6-(5-phosphoribosylamino)uracil + Ammonium  (cytosol)
   Genes: (A1Y7_RS19785 and A1Y7_RS19785) or (WP_001569165.1 or A1Y7_RS07075)

15. GTP diphosphokinase (GTPDPK), EC 2.7.6.5
   ATP + GTP → AMP + Guanosine 3-diphosphate 5-triphosphate + proton  (cytosol)
   Genes: A1Y7_RS07595 or A1Y7_RS03245 or WP_000226815.1

16. 5-Nucleotidase (dTMP) (NTD5_a), EC 3.1.3.35, 3.1.3.5, 3.1.3.89
   Water + NMN → hydrogenphosphate + N-Ribosylnicotinamide  (cytosol)
   Genes: A1Y7_RS19465 or A1Y7_RS23880